De Novo Purine Biosynthesis in Anaplasma marginale str. St. Maries
Subsystem of Anaplasma marginale str. St. Maries SEED model (ModelSEED/ProjectNotebooks), a genome-scale metabolic model of Anaplasma marginale str. St. Maries. It holds 11 reactions and 12 genes.

- ATP + L-Aspartate + 5'-Phosphoribosyl-4-carboxy-5-aminoimidazole -> ADP + Phosphate + 2 H+ + SAICAR in the cytosol. 1-(5-Phosphoribosyl)-5-amino-4-carboxyimidazole:L-aspartate ligase (EC 6.3.2.6), encoded by peg.226.
- SAICAR <-> Fumarate + AICAR in the cytosol. 1-(5'-Phosphoribosyl)-5-amino-4-(N-succinocarboxamide)-imidazole (EC 4.3.2.2), encoded by peg.197.
- 10-Formyltetrahydrofolate + AICAR <-> Tetrahydrofolate + FAICAR in the cytosol. 10-Formyltetrahydrofolate:5'-phosphoribosyl-5-amino-4- (EC 2.1.2.3), encoded by peg.784.
- 10-Formyltetrahydrofolate + GAR <-> H+ + Tetrahydrofolate + N-Formyl-GAR in the cytosol. 10-Formyltetrahydrofolate:5'-phosphoribosylglycinamide (EC 2.1.2.2), encoded by peg.687.
- H2O + ATP + L-Glutamine + N-Formyl-GAR -> ADP + Phosphate + L-Glutamate + H+ + 5'-Phosphoribosylformylglycinamidine in the cytosol. 5'-Phosphoribosylformylglycinamide:L-glutamine amido-ligase (EC 6.3.5.3), encoded by peg.689 and peg.696.
- ATP + 5'-Phosphoribosylformylglycinamidine <-> ADP + Phosphate + H+ + AIR in the cytosol. 2-(Formamido)-N1-(5-phosphoribosyl)acetamidine cyclo-ligase (EC 6.3.3.1), encoded by peg.705.
- H2O + IMP <-> FAICAR in the cytosol. IMP 1,2-hydrolase (decyclizing) (EC 3.5.4.10), encoded by peg.784.
- ATP + ribose-5-phosphate <-> AMP + PRPP in the cytosol. ATP:D-ribose-5-phosphate pyrophosphotransferase (EC 2.7.6.1), encoded by peg.737.
- H2O + L-Glutamine + PRPP -> PPi + L-Glutamate + 5-Phosphoribosylamine in the cytosol. 5-Phosphoribosylamine:pyrophosphate phosphoribosyltransferase (EC 2.4.2.14), encoded by peg.580.
- ATP + Glycine + 5-Phosphoribosylamine -> ADP + Phosphate + H+ + GAR in the cytosol. 5-Phospho-D-ribosylamine:glycine ligase (ADP-forming) (EC 6.3.4.13), encoded by peg.723.
- H+ + 5'-Phosphoribosyl-4-carboxy-5-aminoimidazole -> CO2 + AIR in the cytosol. 1-(5-Phospho-D-ribosyl)-5-amino-4-imidazolecarboxylate carboxy-lyase (EC 4.1.1.21), encoded by peg.4 or peg.741.

Genes: peg.689, peg.696, peg.580, peg.197, peg.687, peg.226, peg.737, peg.705, peg.784, peg.4, peg.741, peg.723